# Cardiolipin Biosynthesis CL(i-13:0/a-17:0/a-25:0/i-21:0) (SMP0056015, PW056933)

Organism: Homo sapiens
Category: Disease

## Description
Cardiolipin (CL) is an important component of the inner mitochondrial membrane where it constitutes about 20% of the total lipid composition. It is essential for the optimal function of numerous enzymes that are involved in mitochondrial energy metabolism. (Wikipedia) Cardiolipin biosynthesis occurs mainly in the mitochondria, but there also exists an alternative synthesis route for CDP-diacylglycerol that takes place in the endoplasmic reticulum. This second route may supplement this pathway. All membrane-localized enzymes are coloured dark green in the image. First, dihydroxyacetone phosphate (or glycerone phosphate) from glycolysis is used by the cytosolic enzyme glycerol-3-phosphate dehydrogenase [NAD(+)] to synthesize sn-glycerol 3-phosphate. Second, the mitochondrial outer membrane enzyme glycerol-3-phosphate acyltransferase esterifies an acyl-group to the sn-1 position of sn-glycerol 3-phosphate to form 1-acyl-sn-glycerol 3-phosphate (lysophosphatidic acid or LPA). Third, the enzyme 1-acyl-sn-glycerol-3-phosphate acyltransferase converts LPA into phosphatidic acid (PA or 1,2-diacyl-sn-glycerol 3-phosphate) by esterifying an acyl-group to the sn-2 position of the glycerol backbone. PA is then transferred to the inner mitochondrial membrane to continue cardiolipin synthesis. Fourth, magnesium-dependent phosphatidate cytidylyltransferase catalyzes the conversion of PA into CDP-diacylglycerol. Fifth, CDP-diacylglycerol--glycerol-3-phosphate 3-phosphatidyltransferase synthesizes phosphatidylglycerophosphate (PGP). Sixth, phosphatidylglycerophosphatase and protein-tyrosine phosphatase dephosphorylates PGP to form phosphatidylglycerol (PG). Last, cardiolipin synthase catalyzes the synthesis of cardiolipin by transferring a phosphatidyl group from a second CDP-diacylglycerol to PG. It requires a divalent metal cation cofactor. Newly synthesized cardiolipins undergo remodeling, a process carried out by the enzyme tafazzin. A mutated tafazzin gene disrupts this post-synthetic remodeling and causes Barth syndrome (BTHS), an X-linked human disease (PMID: 16973164). BTHS patients seem to lack acyl specificity and consequently, many potential cardiolipin species can exist (PMID: 16226238).

## Reactions
1. NADH + Dihydroxyacetone phosphate + Hydrogen Ion => NAD + Glycerol 3-phosphate; catalysed by Glycerol-3-phosphate dehydrogenase [NAD(+)], cytoplasmic (GPD1)
2. Isotridecanoyl-CoA + Glycerol 3-phosphate => Coenzyme A + LPA(i-13:0/0:0); catalysed by Glycerol-3-phosphate acyltransferase 1, mitochondrial (GPAM)
3. Anteisoheptadecanoyl-CoA + LPA(i-13:0/0:0) => Coenzyme A + PA(i-13:0/a-17:0); catalysed by 1-acyl-sn-glycerol-3-phosphate acyltransferase epsilon (AGPAT5)
4. Cytidine triphosphate + PA(i-13:0/a-17:0) => CDP-DG(i-13:0/a-17:0) + Pyrophosphate; catalysed by Phosphatidate cytidylyltransferase 2 (CDS2); EC 2.7.7.41
5. CDP-DG(i-13:0/a-17:0) + Glycerol 3-phosphate => Cytidine monophosphate + PGP(i-13:0/a-17:0); catalysed by CDP-diacylglycerol--glycerol-3-phosphate 3-phosphatidyltransferase, mitochondrial (PGS1); EC 2.7.8.5
6. Water + PGP(i-13:0/a-17:0) => PG(i-13:0/a-17:0) + Phosphate; catalysed by Phosphatidylglycerophosphatase and protein-tyrosine phosphatase 1 (PTPMT1)
7. PG(i-13:0/a-17:0) + CDP-DG(a-25:0/i-21:0) => Cytidine monophosphate + CL(i-13:0/a-17:0/a-25:0/i-21:0); catalysed by Cardiolipin synthase (CRLS1)

## Linked pathways
Glycolysis via Dihydroxyacetone phosphate

## Proteins
Phosphatidate cytidylyltransferase 2 (CDS2, O95674); Cardiolipin synthase (CRLS1, Q9UJA2); CDP-diacylglycerol--glycerol-3-phosphate 3-phosphatidyltransferase, mitochondrial (PGS1, Q32NB8); Glycerol-3-phosphate acyltransferase 1, mitochondrial (GPAM, Q9HCL2); Glycerol-3-phosphate dehydrogenase [NAD(+)], cytoplasmic (GPD1, P21695); Phosphatidylglycerophosphatase and protein-tyrosine phosphatase 1 (PTPMT1, Q8WUK0); 1-acyl-sn-glycerol-3-phosphate acyltransferase epsilon (AGPAT5, Q9NUQ2)

## Metabolites
Anteisoheptadecanoyl-CoA; CDP-DG(a-25:0/i-21:0); CDP-DG(i-13:0/a-17:0); CL(i-13:0/a-17:0/a-25:0/i-21:0); Coenzyme A; Cytidine monophosphate; Cytidine triphosphate; Dihydroxyacetone phosphate; Glycerol 3-phosphate; Hydrogen Ion; Isotridecanoyl-CoA; LPA(i-13:0/0:0); NAD; NADH; PA(i-13:0/a-17:0); PG(i-13:0/a-17:0); PGP(i-13:0/a-17:0); Phosphate; Pyrophosphate; Water

## References
PMID 16678169, PMID 21173190, PMID 22409430, PMID 18238778, PMID 16460752, PMID 24549054, PMID 7772607, PMID 14702039, PMID 17974005